Biosynthesis of amino acids - Saccharomyces cerevisiae (budding yeast)
KEGG pathway sce01230
Organism: Saccharomyces cerevisiae (budding yeast) (Eukaryotes > Fungi > Ascomycetes > Saccharomycetes)
Class: Pathway map

This map presents a modular architecture of the biosynthesis pathways of twenty amino acids, which may be viewed as consisting of the core part and its extensions. The core part is the KEGG module for conversion of three-carbon compounds from glyceraldehyde-3P to pyruvate, together with the pathways around serine and glycine. This KEGG module is the most conserved one in the KEGG MODULE database and is found in almost all the completely sequenced genomes. The extensions are the pathways containing the reaction modules RM001, RM033, RM032, and RM002 for biosynthesis of branched-chain amino acids (left) and basic amino acids (bottom), and the pathways for biosynthesis of histidine and aromatic amino acids (top right). It is interesting to note that the so-called essential amino acids that cannot be synthesized in human and other organisms generally appear in these extensions. Furthermore, the bottom extension of basic amino acids appears to be most divergent containing multiple pathways for lysine biosynthesis and multiple gene sets for arginine biosynthesis.

Valine/isoleucine biosynthesis, pyruvate => valine / 2-oxobutanoate => isoleucine (module M00019, complete in this genome)
1. Pyruvate => (S)-2-Acetolactate. (S)-2-Acetolactate + CO2 <=> 2 Pyruvate (R00226, EC 2.2.1.6). Catalysed by acetolactate synthase I/II/III large subunit: ILV2 (YMR108W); acetolactate synthase I/III small subunit: ILV6 (YCL009C).
2. (S)-2-Acetolactate <=> 3-Hydroxy-3-methyl-2-oxobutanoic acid (R05071, EC 1.1.1.86). Catalysed by ketol-acid reductoisomerase: ILV5 (YLR355C).
3. 3-Hydroxy-3-methyl-2-oxobutanoic acid => (R)-2,3-Dihydroxy-3-methylbutanoate. (R)-2,3-Dihydroxy-3-methylbutanoate + NADP+ <=> 3-Hydroxy-3-methyl-2-oxobutanoic acid + NADPH + H+ (R04440, EC 1.1.1.86). Catalysed by ketol-acid reductoisomerase: ILV5.
  Alternative to steps 2-3: (S)-2-Acetolactate => (R)-2,3-Dihydroxy-3-methylbutanoate. (R)-2,3-Dihydroxy-3-methylbutanoate + NADP+ <=> (S)-2-Acetolactate + NADPH + H+ (R04439, EC 1.1.1.86). Catalysed by ketol-acid reductoisomerase: ILV5.
4. (R)-2,3-Dihydroxy-3-methylbutanoate => 3-Methyl-2-oxobutanoic acid. (R)-2,3-Dihydroxy-3-methylbutanoate <=> 3-Methyl-2-oxobutanoic acid + H2O (R04441, EC 4.2.1.9). Catalysed by dihydroxy-acid dehydratase: ILV3 (YJR016C).
5. 3-Methyl-2-oxobutanoic acid <=> L-Valine. L-Valine + 2-Oxoglutarate <=> 3-Methyl-2-oxobutanoic acid + L-Glutamate (R01214, EC 2.6.1.42). Catalysed by branched-chain amino acid aminotransferase: BAT1 (YHR208W), BAT2 (YJR148W).
6. New starting compound: 2-Oxobutanoate => (S)-2-Aceto-2-hydroxybutanoate. Pyruvate + 2-Oxobutanoate <=> (S)-2-Aceto-2-hydroxybutanoate + CO2 (R08648, EC 2.2.1.6). Catalysed by acetolactate synthase I/II/III large subunit: ILV2; acetolactate synthase I/III small subunit: ILV6.
7. (S)-2-Aceto-2-hydroxybutanoate <=> (R)-3-Hydroxy-3-methyl-2-oxopentanoate (R05069, EC 1.1.1.86). Catalysed by ketol-acid reductoisomerase: ILV5.
8. (R)-3-Hydroxy-3-methyl-2-oxopentanoate => (R)-2,3-Dihydroxy-3-methylpentanoate. (R)-2,3-Dihydroxy-3-methylpentanoate + NADP+ <=> (R)-3-Hydroxy-3-methyl-2-oxopentanoate + NADPH + H+ (R05068, EC 1.1.1.86). Catalysed by ketol-acid reductoisomerase: ILV5.
9. (R)-2,3-Dihydroxy-3-methylpentanoate => (S)-3-Methyl-2-oxopentanoic acid. (R)-2,3-Dihydroxy-3-methylpentanoate <=> (S)-3-Methyl-2-oxopentanoic acid + H2O (R05070, EC 4.2.1.9). Catalysed by dihydroxy-acid dehydratase: ILV3.
10. (S)-3-Methyl-2-oxopentanoic acid <=> L-Isoleucine. L-Isoleucine + 2-Oxoglutarate <=> (S)-3-Methyl-2-oxopentanoic acid + L-Glutamate (R02199, EC 2.6.1.42). Catalysed by branched-chain amino acid aminotransferase: BAT1, BAT2.

Methionine biosynthesis, aspartate => homoserine => methionine (module M00017, complete in this genome)
1. L-Aspartate => 4-Phospho-L-aspartate. ATP + L-Aspartate <=> ADP + 4-Phospho-L-aspartate (R00480, EC 2.7.2.4). Catalysed by aspartate kinase: HOM3 (YER052C).
2. 4-Phospho-L-aspartate => L-Aspartate 4-semialdehyde. L-Aspartate 4-semialdehyde + Orthophosphate + NADP+ <=> 4-Phospho-L-aspartate + NADPH + H+ (R02291, EC 1.2.1.11). Catalysed by aspartate-semialdehyde dehydrogenase: HOM2 (YDR158W).
3. L-Aspartate 4-semialdehyde => L-Homoserine. L-Homoserine + NAD+ <=> L-Aspartate 4-semialdehyde + NADH + H+ (R01773, EC 1.1.1.3). Catalysed by homoserine dehydrogenase: HOM6 (YJR139C). Alternatively: L-Homoserine + NADP+ <=> L-Aspartate 4-semialdehyde + NADPH + H+ (R01775, EC 1.1.1.3). Catalysed by homoserine dehydrogenase: HOM6.
4. L-Homoserine => O-Succinyl-L-homoserine. Succinyl-CoA + L-Homoserine <=> CoA + O-Succinyl-L-homoserine (R01777, EC 2.3.1.46). Catalysed by homoserine O-acetyltransferase/O-succinyltransferase: MET2 (YNL277W).
5. O-Succinyl-L-homoserine => L-Cystathionine. O-Succinyl-L-homoserine + L-Cysteine <=> L-Cystathionine + Succinate (R03260, EC 2.5.1.48). Catalysed by cystathionine gamma-synthase: STR2 (YJR130C), HSU1 (YLL058W), YML082W.
6. From the product of step 3: L-Homoserine => O-Phospho-L-homoserine. ATP + L-Homoserine <=> ADP + O-Phospho-L-homoserine (R01771, EC 2.7.1.39). Catalysed by homoserine kinase: THR1 (YHR025W).
7. O-Phospho-L-homoserine => L-Cystathionine. Reaction R13363. No gene is listed for this step.
8. L-Cystathionine => L-Homocysteine. L-Cystathionine + H2O <=> L-Homocysteine + Ammonia + Pyruvate (R01286, EC 4.4.1.13). Catalysed by cysteine-S-conjugate beta-lyase: IRC7 (YFR055W), STR3 (YGL184C).
9. L-Homocysteine => L-Methionine. 5-Methyltetrahydropteroyltri-L-glutamate + L-Homocysteine <=> Tetrahydropteroyltri-L-glutamate + L-Methionine (R04405, EC 2.1.1.14). Catalysed by 5-methyltetrahydropteroyltriglutamate--homocysteine methyltransferase: MET6 (YER091C).

Histidine biosynthesis, PRPP => histidine (module M00026, complete in this genome)
1. 5-Phospho-alpha-D-ribose 1-diphosphate => 1-(5-Phospho-D-ribosyl)-ATP. 1-(5-Phospho-D-ribosyl)-ATP + Diphosphate <=> ATP + 5-Phospho-alpha-D-ribose 1-diphosphate (R01071, EC 2.4.2.17). Catalysed by ATP phosphoribosyltransferase: HIS1 (YER055C).
2. 1-(5-Phospho-D-ribosyl)-ATP => Phosphoribosyl-AMP. 1-(5-Phospho-D-ribosyl)-ATP + H2O <=> Phosphoribosyl-AMP + Diphosphate (R04035, EC 3.6.1.31). Catalysed by phosphoribosyl-ATP pyrophosphohydrolase / phosphoribosyl-AMP cyclohydrolase / histidinol dehydrogenase: HIS4 (YCL030C).
3. Phosphoribosyl-AMP => 5-(5-Phospho-D-ribosylaminoformimino)-1-(5-phosphoribosyl)-imidazole-4-carboxamide. Phosphoribosyl-AMP + H2O <=> 5-(5-Phospho-D-ribosylaminoformimino)-1-(5-phosphoribosyl)-imidazole-4-carboxamide (R04037, EC 3.5.4.19). Catalysed by phosphoribosyl-ATP pyrophosphohydrolase / phosphoribosyl-AMP cyclohydrolase / histidinol dehydrogenase: HIS4.
4. 5-(5-Phospho-D-ribosylaminoformimino)-1-(5-phosphoribosyl)-imidazole-4-carboxamide <=> N-(5'-Phospho-D-1'-ribulosylformimino)-5-amino-1-(5''-phospho-D-ribosyl)-4-imidazolecarboxamide (R04640, EC 5.3.1.16). Catalysed by phosphoribosylformimino-5-aminoimidazole carboxamide ribotide isomerase: HIS6 (YIL020C).
5. N-(5'-Phospho-D-1'-ribulosylformimino)-5-amino-1-(5''-phospho-D-ribosyl)-4-imidazolecarboxamide => D-erythro-1-(Imidazol-4-yl)glycerol 3-phosphate. N-(5'-Phospho-D-1'-ribulosylformimino)-5-amino-1-(5''-phospho-D-ribosyl)-4-imidazolecarboxamide + L-Glutamine <=> D-erythro-1-(Imidazol-4-yl)glycerol 3-phosphate + 1-(5'-Phosphoribosyl)-5-amino-4-imidazolecarboxamide + L-Glutamate (R04558, EC 4.3.2.10). Catalysed by imidazole glycerol-phosphate synthase: HIS7 (YBR248C).
6. D-erythro-1-(Imidazol-4-yl)glycerol 3-phosphate => 3-(Imidazol-4-yl)-2-oxopropyl phosphate. D-erythro-1-(Imidazol-4-yl)glycerol 3-phosphate <=> 3-(Imidazol-4-yl)-2-oxopropyl phosphate + H2O (R03457, EC 4.2.1.19). Catalysed by imidazoleglycerol-phosphate dehydratase: HIS3 (YOR202W).
7. 3-(Imidazol-4-yl)-2-oxopropyl phosphate => L-Histidinol phosphate. L-Histidinol phosphate + 2-Oxoglutarate <=> 3-(Imidazol-4-yl)-2-oxopropyl phosphate + L-Glutamate (R03243, EC 2.6.1.9). Catalysed by histidinol-phosphate aminotransferase: HIS5 (YIL116W).
8. L-Histidinol phosphate => L-Histidinol. L-Histidinol phosphate + H2O <=> L-Histidinol + Orthophosphate (R03013, EC 3.1.3.15). Catalysed by histidinol-phosphatase (PHP family): HIS2 (YFR025C).
9. L-Histidinol => L-Histidinal. L-Histidinol + NAD+ <=> L-Histidinal + NADH + H+ (R03012, EC 1.1.1.23). Catalysed by phosphoribosyl-ATP pyrophosphohydrolase / phosphoribosyl-AMP cyclohydrolase / histidinol dehydrogenase: HIS4.
10. L-Histidinal => L-Histidine. L-Histidinal + H2O + NAD+ <=> L-Histidine + NADH + H+ (R01163, EC 1.1.1.23). Catalysed by phosphoribosyl-ATP pyrophosphohydrolase / phosphoribosyl-AMP cyclohydrolase / histidinol dehydrogenase: HIS4.

Shikimate pathway, phosphoenolpyruvate + erythrose-4P => chorismate (module M00022, complete in this genome)
1. Phosphoenolpyruvate + D-Erythrose 4-phosphate => 2-Dehydro-3-deoxy-D-arabino-heptonate 7-phosphate. Phosphoenolpyruvate + D-Erythrose 4-phosphate + H2O <=> 2-Dehydro-3-deoxy-D-arabino-heptonate 7-phosphate + Orthophosphate (R01826, EC 2.5.1.54). Catalysed by 3-deoxy-7-phosphoheptulonate synthase: ARO4 (YBR249C), ARO3 (YDR035W).
2. 2-Dehydro-3-deoxy-D-arabino-heptonate 7-phosphate => 3-Dehydroquinate. 2-Dehydro-3-deoxy-D-arabino-heptonate 7-phosphate <=> 3-Dehydroquinate + Orthophosphate (R03083, EC 4.2.3.4). Catalysed by pentafunctional AROM polypeptide: ARO1 (YDR127W).
3. 3-Dehydroquinate => 3-Dehydroshikimate. 3-Dehydroquinate <=> 3-Dehydroshikimate + H2O (R03084, EC 4.2.1.10). Catalysed by pentafunctional AROM polypeptide: ARO1.
4. 3-Dehydroshikimate => Shikimate. Shikimate + NADP+ <=> 3-Dehydroshikimate + NADPH + H+ (R02413, EC 1.1.1.25). Catalysed by pentafunctional AROM polypeptide: ARO1.
5. Shikimate => Shikimate 3-phosphate. ATP + Shikimate <=> ADP + Shikimate 3-phosphate (R02412, EC 2.7.1.71). Catalysed by pentafunctional AROM polypeptide: ARO1.
6. Shikimate 3-phosphate => 5-O-(1-Carboxyvinyl)-3-phosphoshikimate. Phosphoenolpyruvate + Shikimate 3-phosphate <=> Orthophosphate + 5-O-(1-Carboxyvinyl)-3-phosphoshikimate (R03460, EC 2.5.1.19). Catalysed by pentafunctional AROM polypeptide: ARO1.
7. 5-O-(1-Carboxyvinyl)-3-phosphoshikimate => Chorismate. 5-O-(1-Carboxyvinyl)-3-phosphoshikimate <=> Chorismate + Orthophosphate (R01714, EC 4.2.3.5). Catalysed by chorismate synthase: ARO2 (YGL148W).

Lysine biosynthesis, AAA pathway, 2-oxoglutarate => 2-aminoadipate => lysine (module M00030, complete in this genome)
1. 2-Oxoglutarate + Acetyl-CoA => (R)-2-Hydroxybutane-1,2,4-tricarboxylate. Acetyl-CoA + H2O + 2-Oxoglutarate <=> (R)-2-Hydroxybutane-1,2,4-tricarboxylate + CoA (R00271, EC 2.3.3.14). Catalysed by homocitrate synthase: LYS21 (YDL131W), LYS20 (YDL182W).
2. (R)-2-Hydroxybutane-1,2,4-tricarboxylate => (Z)-But-1-ene-1,2,4-tricarboxylate. (R)-2-Hydroxybutane-1,2,4-tricarboxylate <=> (Z)-But-1-ene-1,2,4-tricarboxylate + H2O (R03444, EC 4.2.1.-). Catalysed by homoaconitase: ACO2 (YJL200C).
3. (Z)-But-1-ene-1,2,4-tricarboxylate => Homoisocitrate. Homoisocitrate <=> (Z)-But-1-ene-1,2,4-tricarboxylate + H2O (R04371, EC 4.2.1.36). Catalysed by homoaconitate hydratase: LYS4 (YDR234W).
4. Homoisocitrate => 2-Oxoadipate. Homoisocitrate + NAD+ <=> 2-Oxoadipate + CO2 + NADH + H+ (R01934, EC 1.1.1.87). Catalysed by homoisocitrate dehydrogenase: LYS12 (YIL094C).
5. 2-Oxoadipate <=> L-2-Aminoadipate. L-2-Aminoadipate + 2-Oxoglutarate <=> 2-Oxoadipate + L-Glutamate (R01939, EC 2.6.1.39). Catalysed by aromatic amino acid aminotransferase I / 2-aminoadipate transaminase: ARO8 (YGL202W).
6. L-2-Aminoadipate => L-2-Aminoadipate adenylate. L-2-Aminoadipate + ATP <=> L-2-Aminoadipate adenylate + Diphosphate (R03098, EC 1.2.1.95). Catalysed by L-2-aminoadipate reductase: LYS2 (YBR115C).
7. L-2-Aminoadipate adenylate => alpha-Aminoadipoyl-S-acyl enzyme. L-2-Aminoadipate adenylate + Holo-Lys2 <=> alpha-Aminoadipoyl-S-acyl enzyme + AMP (R04863, EC 1.2.1.95). Catalysed by L-2-aminoadipate reductase: LYS2.
8. alpha-Aminoadipoyl-S-acyl enzyme => L-2-Aminoadipate 6-semialdehyde. alpha-Aminoadipoyl-S-acyl enzyme + NADPH + H+ <=> L-2-Aminoadipate 6-semialdehyde + Holo-Lys2 + NADP+ (R04390, EC 1.2.1.95). Catalysed by L-2-aminoadipate reductase: LYS2.
9. L-2-Aminoadipate 6-semialdehyde => N6-(L-1,3-Dicarboxypropyl)-L-lysine. N6-(L-1,3-Dicarboxypropyl)-L-lysine + NADP+ + H2O <=> L-Glutamate + L-2-Aminoadipate 6-semialdehyde + NADPH + H+ (R02315, EC 1.5.1.10). Catalysed by saccharopine dehydrogenase (NADP+, L-glutamate forming): LYS9 (YNR050C).
10. N6-(L-1,3-Dicarboxypropyl)-L-lysine => L-Lysine. N6-(L-1,3-Dicarboxypropyl)-L-lysine + NAD+ + H2O <=> L-Lysine + 2-Oxoglutarate + NADH + H+ (R00715, EC 1.5.1.7). Catalysed by saccharopine dehydrogenase (NAD+, L-lysine forming): LYS1 (YIR034C).

Tryptophan biosynthesis, chorismate => tryptophan (module M00023, complete in this genome)
1. Chorismate => Anthranilate. Chorismate + Ammonia <=> Anthranilate + Pyruvate + H2O (R00985, EC 4.1.3.27). Catalysed by anthranilate synthase / indole-3-glycerol phosphate synthase: TRP3 (YKL211C); anthranilate synthase component I: TRP2 (YER090W). Alternatively: Chorismate + L-Glutamine <=> Anthranilate + Pyruvate + L-Glutamate (R00986, EC 4.1.3.27). Catalysed by anthranilate synthase / indole-3-glycerol phosphate synthase: TRP3; anthranilate synthase component I: TRP2.
2. Anthranilate => N-(5-Phospho-D-ribosyl)anthranilate. N-(5-Phospho-D-ribosyl)anthranilate + Diphosphate <=> Anthranilate + 5-Phospho-alpha-D-ribose 1-diphosphate (R01073, EC 2.4.2.18). Catalysed by anthranilate phosphoribosyltransferase: TRP4 (YDR354W).
3. N-(5-Phospho-D-ribosyl)anthranilate <=> 1-(2-Carboxyphenylamino)-1-deoxy-D-ribulose 5-phosphate (R03509, EC 5.3.1.24). Catalysed by phosphoribosylanthranilate isomerase: TRP1 (YDR007W).
4. 1-(2-Carboxyphenylamino)-1-deoxy-D-ribulose 5-phosphate => Indoleglycerol phosphate. 1-(2-Carboxyphenylamino)-1-deoxy-D-ribulose 5-phosphate <=> Indoleglycerol phosphate + CO2 + H2O (R03508, EC 4.1.1.48). Catalysed by anthranilate synthase / indole-3-glycerol phosphate synthase: TRP3.
5. Indoleglycerol phosphate => L-Tryptophan. L-Serine + Indoleglycerol phosphate <=> L-Tryptophan + D-Glyceraldehyde 3-phosphate + H2O (R02722, EC 4.2.1.20). Catalysed by tryptophan synthase: TRP5 (YGL026C).

Glycolysis, core module involving three-carbon compounds (module M00002, complete in this genome)
1. Glycerone phosphate <=> D-Glyceraldehyde 3-phosphate. D-Glyceraldehyde 3-phosphate <=> Glycerone phosphate (R01015, EC 5.3.1.1). Catalysed by triosephosphate isomerase (TIM): TPI1 (YDR050C).
2. D-Glyceraldehyde 3-phosphate <=> 3-Phospho-D-glyceroyl phosphate. D-Glyceraldehyde 3-phosphate + Orthophosphate + NAD+ <=> 3-Phospho-D-glyceroyl phosphate + NADH + H+ (R01061, EC 1.2.1.12). Catalysed by glyceraldehyde 3-phosphate dehydrogenase (phosphorylating): TDH3 (YGR192C), TDH1 (YJL052W), TDH2 (YJR009C).
3. 3-Phospho-D-glyceroyl phosphate <=> 3-Phospho-D-glycerate. ATP + 3-Phospho-D-glycerate <=> ADP + 3-Phospho-D-glyceroyl phosphate (R01512, EC 2.7.2.3). Catalysed by phosphoglycerate kinase: PGK1 (YCR012W).
4. 3-Phospho-D-glycerate <=> 2-Phospho-D-glycerate. 2-Phospho-D-glycerate <=> 3-Phospho-D-glycerate (R01518, EC 5.4.2.11). Catalysed by 2,3-bisphosphoglycerate-dependent phosphoglycerate mutase: GPM2 (YDL021W), GPM1 (YKL152C), GPM3 (YOL056W).
5. 2-Phospho-D-glycerate <=> Phosphoenolpyruvate. 2-Phospho-D-glycerate <=> Phosphoenolpyruvate + H2O (R00658, EC 4.2.1.11). Catalysed by enolase 1/2/3: ENO1 (YGR254W), ENO2 (YHR174W), ERR3 (YMR323W), ERR1 (YOR393W), ERR2 (YPL281C).
6. Phosphoenolpyruvate => Pyruvate. ATP + Pyruvate <=> ADP + Phosphoenolpyruvate (R00200, EC 2.7.1.40). Catalysed by pyruvate kinase: CDC19 (YAL038W), PYK2 (YOR347C).

Ornithine biosynthesis, glutamate => ornithine (module M00028, complete in this genome)
1. L-Glutamate => N-Acetyl-L-glutamate. Acetyl-CoA + L-Glutamate <=> CoA + N-Acetyl-L-glutamate (R00259, EC 2.3.1.1). Catalysed by amino-acid N-acetyltransferase: ARG2 (YJL071W); glutamate N-acetyltransferase / amino-acid N-acetyltransferase: ARG7 (YMR062C).
2. N-Acetyl-L-glutamate => N-Acetyl-L-glutamate 5-phosphate. ATP + N-Acetyl-L-glutamate <=> ADP + N-Acetyl-L-glutamate 5-phosphate (R02649, EC 2.7.2.8). Catalysed by N-acetyl-gamma-glutamyl-phosphate reductase / acetylglutamate kinase: ARG56 (YER069W).
3. N-Acetyl-L-glutamate 5-phosphate => N-Acetyl-L-glutamate 5-semialdehyde. N-Acetyl-L-glutamate 5-semialdehyde + Orthophosphate + NADP+ <=> N-Acetyl-L-glutamate 5-phosphate + NADPH + H+ (R03443, EC 1.2.1.38). Catalysed by N-acetyl-gamma-glutamyl-phosphate reductase / acetylglutamate kinase: ARG56.
4. N-Acetyl-L-glutamate 5-semialdehyde => N-Acetylornithine. N-Acetylornithine + 2-Oxoglutarate <=> N-Acetyl-L-glutamate 5-semialdehyde + L-Glutamate (R02283, EC 2.6.1.11). Catalysed by acetylornithine aminotransferase: ARG8 (YOL140W).
5. N-Acetylornithine => L-Ornithine. N-Acetylornithine + L-Glutamate <=> L-Ornithine + N-Acetyl-L-glutamate (R02282, EC 2.3.1.35). Catalysed by glutamate N-acetyltransferase / amino-acid N-acetyltransferase: ARG7.

Pentose phosphate pathway, non-oxidative phase, fructose-6P => ribose-5P (module M00007, complete in this genome)
1. D-Fructose 6-phosphate + D-Glyceraldehyde 3-phosphate <=> D-Erythrose 4-phosphate + D-Xylulose 5-phosphate (R01067, EC 2.2.1.1). Catalysed by transketolase: TKL2 (YBR117C), TKL1 (YPR074C).
2. D-Erythrose 4-phosphate + D-Fructose 6-phosphate <=> Sedoheptulose 7-phosphate + D-Glyceraldehyde 3-phosphate. Sedoheptulose 7-phosphate + D-Glyceraldehyde 3-phosphate <=> D-Erythrose 4-phosphate + D-Fructose 6-phosphate (R08575, EC 2.2.1.2). Catalysed by transaldolase: NQM1 (YGR043C), TAL1 (YLR354C).
3. Sedoheptulose 7-phosphate + D-Glyceraldehyde 3-phosphate <=> D-Ribose 5-phosphate + D-Xylulose 5-phosphate (R01641, EC 2.2.1.1). Catalysed by transketolase: TKL2, TKL1.
4. D-Xylulose 5-phosphate <=> D-Ribulose 5-phosphate. D-Ribulose 5-phosphate <=> D-Xylulose 5-phosphate (R01529, EC 5.1.3.1). Catalysed by ribulose-phosphate 3-epimerase: RPE1 (YJL121C).
5. D-Ribulose 5-phosphate <=> D-Ribose 5-phosphate. D-Ribose 5-phosphate <=> D-Ribulose 5-phosphate (R01056, EC 5.3.1.6). Catalysed by ribose 5-phosphate isomerase A: RKI1 (YOR095C).

Citrate cycle, first carbon oxidation, oxaloacetate => 2-oxoglutarate (module M00010, complete in this genome)
1. Oxaloacetate + Acetyl-CoA => Citrate. Citrate + CoA <=> Acetyl-CoA + H2O + Oxaloacetate (R00351, EC 2.3.3.1). Catalysed by citrate synthase: CIT2 (YCR005C), CIT1 (YNR001C), CIT3 (YPR001W).
2. Citrate => Isocitrate. Citrate <=> cis-Aconitate + H2O (R01325, EC 4.2.1.3). Catalysed by aconitate hydratase: ACO1 (YLR304C). Then: Isocitrate <=> cis-Aconitate + H2O (R01900, EC 4.2.1.3). Catalysed by aconitate hydratase: ACO1. Alternatively: Citrate <=> Isocitrate (R01324, EC 4.2.1.3). Catalysed by aconitate hydratase: ACO1.
3. Isocitrate => 2-Oxoglutarate. Isocitrate + NADP+ <=> Oxalosuccinate + NADPH + H+ (R01899, EC 1.1.1.42). Catalysed by isocitrate dehydrogenase: IDP1 (YDL066W), IDP2 (YLR174W), IDP3 (YNL009W). Then: Oxalosuccinate <=> 2-Oxoglutarate + CO2 (R00268, EC 1.1.1.42). Catalysed by isocitrate dehydrogenase: IDP1, IDP2, IDP3. Alternatively: Isocitrate + NADP+ <=> 2-Oxoglutarate + CO2 + NADPH + H+ (R00267, EC 1.1.1.42). Catalysed by isocitrate dehydrogenase: IDP1, IDP2, IDP3. Alternatively: Isocitrate + NAD+ <=> 2-Oxoglutarate + CO2 + NADH + H+ (R00709, EC 1.1.1.41). Catalysed by isocitrate dehydrogenase (NAD+): IDH1 (YNL037C), IDH2 (YOR136W).

Serine biosynthesis, glycerate-3P => serine (module M00020, complete in this genome)
1. 3-Phospho-D-glycerate <=> 3-Phosphonooxypyruvate. 3-Phospho-D-glycerate + NAD+ <=> 3-Phosphonooxypyruvate + NADH + H+ (R01513, EC 1.1.1.95). Catalysed by D-3-phosphoglycerate dehydrogenase / 2-oxoglutarate reductase: SER3 (YER081W), SER33 (YIL074C).
2. 3-Phosphonooxypyruvate <=> O-Phospho-L-serine. O-Phospho-L-serine + 2-Oxoglutarate <=> 3-Phosphonooxypyruvate + L-Glutamate (R04173, EC 2.6.1.52). Catalysed by phosphoserine aminotransferase: SER1 (YOR184W).
3. O-Phospho-L-serine => L-Serine. O-Phospho-L-serine + H2O <=> L-Serine + Orthophosphate (R00582, EC 3.1.3.3). Catalysed by phosphoserine phosphatase: SER2 (YGR208W).

Phenylalanine biosynthesis, chorismate => phenylpyruvate => phenylalanine (module M00024, complete in this genome)
1. Chorismate <=> Prephenate (R01715, EC 5.4.99.5). Catalysed by chorismate mutase: ARO7 (YPR060C).
2. Prephenate => Phenylpyruvate. Prephenate <=> Phenylpyruvate + H2O + CO2 (R01373, EC 4.2.1.51). Catalysed by prephenate dehydratase: PHA2 (YNL316C).
3. Phenylpyruvate => L-Phenylalanine. L-Phenylalanine + 2-Oxoglutarate <=> Phenylpyruvate + L-Glutamate (R00694, EC 2.6.1.1, 2.6.1.5, 2.6.1.57, 2.6.1.9). Catalysed by histidinol-phosphate aminotransferase: HIS5; aromatic amino acid aminotransferase I / 2-aminoadipate transaminase: ARO8; aspartate aminotransferase, cytoplasmic: AAT2 (YLR027C); aspartate aminotransferase, mitochondrial: AAT1 (YKL106W).

Tyrosine biosynthesis, chorismate => HPP => tyrosine (module M00025, complete in this genome)
1. Chorismate => Prephenate. Reaction R01715 (ARO7), as in step 1 of module M00024.
2. Prephenate => 3-(4-Hydroxyphenyl)pyruvate. Prephenate + NADP+ <=> 3-(4-Hydroxyphenyl)pyruvate + CO2 + NADPH + H+ (R01730, EC 1.3.1.13). Catalysed by prephenate dehydrogenase (NADP+): TYR1 (YBR166C).
3. 3-(4-Hydroxyphenyl)pyruvate => L-Tyrosine. L-Tyrosine + 2-Oxoglutarate <=> 3-(4-Hydroxyphenyl)pyruvate + L-Glutamate (R00734, EC 2.6.1.1, 2.6.1.5, 2.6.1.57, 2.6.1.9). Catalysed by histidinol-phosphate aminotransferase: HIS5; aromatic amino acid aminotransferase I / 2-aminoadipate transaminase: ARO8; aspartate aminotransferase, cytoplasmic: AAT2; aspartate aminotransferase, mitochondrial: AAT1.

Proline biosynthesis, glutamate => proline (module M00015, complete in this genome)
1. L-Glutamate => L-Glutamyl 5-phosphate. ATP + L-Glutamate <=> ADP + L-Glutamyl 5-phosphate (R00239, EC 2.7.2.11). Catalysed by glutamate 5-kinase: PRO1 (YDR300C), YHR033W.
2. L-Glutamyl 5-phosphate => L-Glutamate 5-semialdehyde. L-Glutamate 5-semialdehyde + Orthophosphate + NADP+ <=> L-Glutamyl 5-phosphate + NADPH + H+ (R03313, EC 1.2.1.41). Catalysed by glutamate-5-semialdehyde dehydrogenase: PRO2 (YOR323C).
3. L-Glutamate 5-semialdehyde => (S)-1-Pyrroline-5-carboxylate. L-Glutamate 5-semialdehyde <=> (S)-1-Pyrroline-5-carboxylate + H2O (R03314). Non-enzymatic.
4. (S)-1-Pyrroline-5-carboxylate => L-Proline. L-Proline + NADP+ <=> (S)-1-Pyrroline-5-carboxylate + NADPH + H+ (R01251, EC 1.5.1.2). Catalysed by pyrroline-5-carboxylate reductase: PRO3 (YER023W).

Arginine biosynthesis, ornithine => arginine (module M00844, complete in this genome)
1. Carbamoyl phosphate + L-Ornithine => L-Citrulline. Carbamoyl phosphate + L-Ornithine <=> Orthophosphate + L-Citrulline (R01398, EC 2.1.3.3). Catalysed by ornithine carbamoyltransferase: ARG3 (YJL088W).
2. L-Citrulline + L-Aspartate => N-(L-Arginino)succinate. ATP + L-Citrulline + L-Aspartate <=> AMP + Diphosphate + N-(L-Arginino)succinate (R01954, EC 6.3.4.5). Catalysed by argininosuccinate synthase: ARG1 (YOL058W).
3. N-(L-Arginino)succinate => L-Arginine + Fumarate. N-(L-Arginino)succinate <=> Fumarate + L-Arginine (R01086, EC 4.3.2.1). Catalysed by argininosuccinate lyase: ARG4 (YHR018C).

Cysteine biosynthesis, homocysteine + serine => cysteine (module M00338, complete in this genome)
1. L-Serine + L-Homocysteine => L-Cystathionine. L-Serine + L-Homocysteine <=> L-Cystathionine + H2O (R01290, EC 4.2.1.22). Catalysed by cystathionine beta-synthase: CYS4 (YGR155W).
2. L-Cystathionine => L-Cysteine. L-Cystathionine + H2O <=> L-Cysteine + Ammonia + 2-Oxobutanoate (R01001, EC 4.4.1.1). Catalysed by cystathionine gamma-lyase: CYS3 (YAL012W).

Formaldehyde assimilation, ribulose monophosphate pathway (module M00345, partly present)
1. D-Ribulose 5-phosphate + Formaldehyde <=> D-arabino-Hex-3-ulose 6-phosphate. Reaction R05338. No gene is listed for this step.
2. D-arabino-Hex-3-ulose 6-phosphate <=> D-Fructose 6-phosphate. Reaction R05339. No gene is listed for this step.
3. D-Fructose 6-phosphate <=> D-Fructose 1,6-bisphosphate. ATP + D-Fructose 6-phosphate <=> ADP + D-Fructose 1,6-bisphosphate (R00756, EC 2.7.1.11). Catalysed by 6-phosphofructokinase 1: PFK1 (YGR240C), PFK2 (YMR205C).
4. D-Fructose 1,6-bisphosphate <=> D-Glyceraldehyde 3-phosphate. D-Fructose 1,6-bisphosphate <=> Glycerone phosphate + D-Glyceraldehyde 3-phosphate (R01068, EC 4.1.2.13). Catalysed by fructose-bisphosphate aldolase, class II: FBA1 (YKL060C).

Further reactions
  L-Threonine => 2-Oxobutanoate. L-Threonine <=> 2-Oxobutanoate + Ammonia (R00996, EC 4.3.1.19). Catalysed by threonine dehydratase: ILV1 (YER086W); L-serine/L-threonine ammonia-lyase: CHA1 (YCL064C).
  L-Methionine => S-Adenosyl-L-methionine. Orthophosphate + Diphosphate + S-Adenosyl-L-methionine <=> ATP + L-Methionine + H2O (R00177, EC 2.5.1.6). Catalysed by S-adenosylmethionine synthetase: SAM2 (YDR502C), SAM1 (YLR180W).
  L-Arginine => L-Ornithine + Urea. L-Arginine + H2O <=> L-Ornithine + Urea (R00551, EC 3.5.3.1). Catalysed by arginase: CAR1 (YPL111W).
  O-Phospho-L-homoserine => L-Threonine. O-Phospho-L-homoserine + H2O <=> L-Threonine + Orthophosphate (R01466, EC 4.2.3.1). Catalysed by threonine synthase: THR4 (YCR053W).
  D-erythro-3-Methylmalate => 2-Oxobutanoate. 2-Oxobutanoate + CO2 + NADH + H+ <=> D-erythro-3-Methylmalate + NAD+ (R00994, EC 1.1.1.85). Catalysed by 3-isopropylmalate dehydrogenase: LEU2 (YCL018W).
  L-Arogenate => L-Phenylalanine. L-Arogenate <=> L-Phenylalanine + H2O + CO2 (R00691, EC 4.2.1.51). Catalysed by prephenate dehydratase: PHA2.
  O-Acetyl-L-serine + Hydrogen sulfide => L-Cysteine. O-Acetyl-L-serine + Hydrogen sulfide <=> L-Cysteine + Acetate (R00897, EC 2.5.1.47). Catalysed by cysteine synthase: MCY1 (YGR012W); O-acetylhomoserine/O-acetylserine sulfhydrylase: MET17 (YLR303W).
  D-Ribose 5-phosphate => 5-Phospho-alpha-D-ribose 1-diphosphate. ATP + D-Ribose 5-phosphate <=> AMP + 5-Phospho-alpha-D-ribose 1-diphosphate (R01049, EC 2.7.6.1). Catalysed by ribose-phosphate pyrophosphokinase: PRS4 (YBL068W), PRS2 (YER099C), PRS3 (YHL011C), PRS1 (YKL181W), PRS5 (YOL061W).
  Pyruvate => Oxaloacetate. ATP + Pyruvate + HCO3- <=> ADP + Orthophosphate + Oxaloacetate (R00344, EC 6.4.1.1). Catalysed by pyruvate carboxylase: PYC2 (YBR218C), PYC1 (YGL062W).
  3-Methyl-2-oxobutanoic acid => alpha-Isopropylmalate. alpha-Isopropylmalate + CoA <=> Acetyl-CoA + 3-Methyl-2-oxobutanoic acid + H2O (R01213, EC 2.3.3.13). Catalysed by 2-isopropylmalate synthase: LEU4 (YNL104C), LEU9 (YOR108W).
  alpha-Isopropylmalate => (2R,3S)-3-Isopropylmalate. (2R,3S)-3-Isopropylmalate <=> alpha-Isopropylmalate (R10170, EC 4.2.1.33). Catalysed by 3-isopropylmalate dehydratase: LEU1 (YGL009C).
  (2R,3S)-3-Isopropylmalate => 4-Methyl-2-oxopentanoate. (2R,3S)-3-Isopropylmalate + NAD+ <=> 4-Methyl-2-oxopentanoate + CO2 + NADH + H+ (R10052, EC 1.1.1.85). Catalysed by 3-isopropylmalate dehydrogenase: LEU2.
  L-Aspartate <=> Oxaloacetate. L-Aspartate + 2-Oxoglutarate <=> Oxaloacetate + L-Glutamate (R00355, EC 2.6.1.1). Catalysed by aspartate aminotransferase, cytoplasmic: AAT2; aspartate aminotransferase, mitochondrial: AAT1.
  L-Aspartate => L-Asparagine. ATP + L-Aspartate + L-Glutamine + H2O <=> AMP + Diphosphate + L-Asparagine + L-Glutamate (R00578, EC 6.3.5.4). Catalysed by asparagine synthase (glutamine-hydrolysing): ASN2 (YGR124W), ASN1 (YPR145W).
  L-Glutamate => L-Glutamine. ATP + L-Glutamate + Ammonia <=> ADP + Orthophosphate + L-Glutamine (R00253, EC 6.3.1.2). Catalysed by glutamine synthetase: GLN1 (YPR035W).
  L-Threonine <=> Glycine. L-Threonine <=> Glycine + Acetaldehyde (R00751, EC 4.1.2.48). Catalysed by threonine aldolase: GLY1 (YEL046C).
  Glycine <=> L-Serine. 5,10-Methylenetetrahydrofolate + Glycine + H2O <=> Tetrahydrofolate + L-Serine (R00945, EC 2.1.2.1). Catalysed by glycine hydroxymethyltransferase: SHM1 (YBR263W), SHM2 (YLR058C).
  L-Serine => Pyruvate. L-Serine <=> Pyruvate + Ammonia (R00220, EC 4.3.1.17, 4.3.1.19). Catalysed by threonine dehydratase: ILV1; L-serine/L-threonine ammonia-lyase: CHA1.
  L-2-Aminoadipate => L-2-Aminoadipate 6-semialdehyde. L-2-Aminoadipate 6-semialdehyde + NADP+ + AMP + Diphosphate <=> L-2-Aminoadipate + NADPH + H+ + ATP (R11679, EC 1.2.1.95). Catalysed by L-2-aminoadipate reductase: LYS2.
  2-Oxoglutarate <=> L-Glutamate. L-Alanine + 2-Oxoglutarate <=> Pyruvate + L-Glutamate (R00258, EC 2.6.1.2). Catalysed by alanine transaminase: ALT2 (YDR111C), ALT1 (YLR089C).
  (S)-1-Pyrroline-5-carboxylate => L-Proline. L-Proline + NAD+ <=> (S)-1-Pyrroline-5-carboxylate + NADH + H+ (R01248, EC 1.5.1.2). Catalysed by pyrroline-5-carboxylate reductase: PRO3.
  O-Phospho-L-serine => L-Cysteine. O-Phospho-L-serine + Hydrogen sulfide <=> L-Cysteine + Orthophosphate (R07274, EC 2.5.1.47). Catalysed by cysteine synthase: MCY1.
  L-Histidinol => L-Histidine. L-Histidinol + 2 NAD+ + H2O <=> L-Histidine + 2 NADH + 2 H+ (R01158, EC 1.1.1.23). Catalysed by phosphoribosyl-ATP pyrophosphohydrolase / phosphoribosyl-AMP cyclohydrolase / histidinol dehydrogenase: HIS4.
  L-Leucine <=> 4-Methyl-2-oxopentanoate. L-Leucine + 2-Oxoglutarate <=> 4-Methyl-2-oxopentanoate + L-Glutamate (R01090, EC 2.6.1.42). Catalysed by branched-chain amino acid aminotransferase: BAT1, BAT2.

Other genes on the map
  GLT1 (YDL171C): glutamate synthase (NADH) [K00264; EC 1.4.1.14]

Modules complete in this genome
  Valine/isoleucine biosynthesis, pyruvate => valine / 2-oxobutanoate => isoleucine (M00019)
  Serine biosynthesis, glycerate-3P => serine (M00020)
  Shikimate pathway, phosphoenolpyruvate + erythrose-4P => chorismate (M00022)
  Tryptophan biosynthesis, chorismate => tryptophan (M00023)
  Phenylalanine biosynthesis, chorismate => phenylpyruvate => phenylalanine (M00024)
  Tyrosine biosynthesis, chorismate => HPP => tyrosine (M00025)
  Histidine biosynthesis, PRPP => histidine (M00026)
  Ornithine biosynthesis, glutamate => ornithine (M00028)
  Lysine biosynthesis, AAA pathway, 2-oxoglutarate => 2-aminoadipate => lysine (M00030)
  Cysteine biosynthesis, homocysteine + serine => cysteine (M00338)
  Citrate cycle, first carbon oxidation, oxaloacetate => 2-oxoglutarate (M00010)
  Glycolysis, core module involving three-carbon compounds (M00002)
  PRPP biosynthesis, ribose-5P => PRPP (M00005)
  Lysine biosynthesis, 2-oxoglutarate => 2-oxoadipate (M00433)
  Pentose phosphate pathway, non-oxidative phase, fructose-6P => ribose-5P (M00007)
  Proline biosynthesis, glutamate => proline (M00015)
  Methionine biosynthesis, aspartate => homoserine => methionine (M00017)
  Threonine biosynthesis, aspartate => homoserine => threonine (M00018)
  Isoleucine biosynthesis, threonine => 2-oxobutanoate => isoleucine (M00570)
  Leucine biosynthesis, 2-oxoisovalerate => 2-oxoisocaproate (M00432)
  Arginine biosynthesis, ornithine => arginine (M00844)
